1527607.0 (lanl/friendlyNets): Peptidoglycan biosynthesis
Organism: Oryzisolibacter propanilivorax
7 reactions and 5 genes.
The model file names no subsystems; reactions are grouped by the subsystem or pathway that their identifiers have in BiGG, VMH, KEGG or MetaCyc, so a group may be only a fragment of its pathway.

reaction | equation | compartment | EC | gene rule | PMID
UDP-N-acetylmuramoyl-L-alanyl-D-glutamyl-L-lysine:alanyl-D-alanine | UDP-N-acetylmuramoyl-L-alanyl-gamma-D-glutamyl-L-lysine + ATP + Ala-Ala → ADP + Phosphate + H+ + UDPMurAc(oyl-L-Ala-D-gamma-Glu-L-Lys-D-Ala-D-Ala) | cytosol | 6.3.2.10 | SDM25415.1 | -
UDPMurAc(oyl-L-Ala-D-gamma-Glu-L-Lys-D-Ala-D-Ala):undecaprenyl-phosphate phospho-N-acetylmuramoyl-pentapeptide-transferase | Undecaprenylphosphate + UDPMurAc(oyl-L-Ala-D-gamma-Glu-L-Lys-D-Ala-D-Ala) ⇌ MurAc(oyl-L-Ala-D-gamma-Glu-L-Lys-D-Ala-D-Ala)-diphospho- undecaprenol + UMP | cytosol | 2.7.8.13 | SDM25395.1 | -
UDP-N-acetylmuramoyl-L-alanyl-gamma-D-glutamyl-meso-2,6-diaminopimeloyl-D-alanyl-D-alanine:undecaprenyl-phosphate phospho-N-acetylmuramoyl-pentapeptide-transferase | UDP-N-acetylmuramoyl-L-alanyl-D-glutamyl-6-carboxy-L-lysyl-D-alanyl- D-alanine + Undecaprenylphosphate ⇌ UMP + Undecaprenyl-diphospho-N-acetylmuramoyl-L-alanyl-D-glutamyl-meso-2-6-diaminopimeloyl-D-alanyl-D-alanine | cytosol | 2.7.8.13 | SDM25395.1 | -
UDP-N-acetyl-D-glucosamine:undecaprenyl-diphospho-N-acetylmuramoyl-L-alanyl-gamma-D-glutamyl-meso-2,6-diaminopimeloyl-D-alanyl-D-alanine 4-beta-N-acetylglucosaminlytransferase | UDP-N-acetylglucosamine + Undecaprenyl-diphospho-N-acetylmuramoyl-L-alanyl-D-glutamyl-meso-2-6-diaminopimeloyl-D-alanyl-D-alanine ⇌ UDP + Undecaprenyl-diphospho-N-acetylmuramoyl--N-acetylglucosamine-L-ala-D-glu-meso-2-6-diaminopimeloyl-D-ala-D-ala | cytosol | 2.4.1.227 | SDM25343.1 | -
UDP-N-acetyl-D-glucosamine:N-acetyl-alpha-D-muramyl(oyl-L-Ala-gamma-D-Glu-L-Lys-D-Ala-D-Ala)-diphosphoundecaprenol 4-beta-N-acetylglucosaminlytransferase | UDP-N-acetylglucosamine + MurAc(oyl-L-Ala-D-gamma-Glu-L-Lys-D-Ala-D-Ala)-diphospho- undecaprenol ⇌ UDP + Undecaprenyl-diphospho-N-acetylmuramoyl-(N-acetylglucosamine)-L-alanyl-gamma-D-glutamyl-L-lysyl-D-alanyl-D-alanine | cytosol | 2.4.1.227 | SDM25343.1 | -
Undecaprenyl-diphospho-N-acetylmuramoyl-(N-acetylglucosamine)-L-alanyl-gamma-D-glutamyl-L-lysyl-D-alanyl-D-alanine:ammonia ligase (ADP-forming) | Undecaprenyl-diphospho-N-acetylmuramoyl-(N-acetylglucosamine)-L-alanyl-gamma-D-glutamyl-L-lysyl-D-alanyl-D-alanine + ATP + NH3 → Undecaprenyl-diphospho-N-acetylmuramoyl-(N-acetylglucosamine)-L-alanyl-D-isoglutaminyl-L-lysyl-D-alanyl-D-alanine + ADP + Phosphate + H+ | cytosol | 6.3.5.- | SDL90158.1 | -
Undecaprenyl-diphosphate phosphohydrolase | H2O + Bactoprenyl diphosphate → Phosphate + 2 H+ + Undecaprenylphosphate | cytosol | 3.6.1.27 | SDM45342.1 | -